The Consensus Genome-Scale Metabolic Model of Yeast (SysBioChalmers/overflow): One carbon pool by folate
Organism: Saccharomyces cerevisiae S288C
17 reactions and 10 genes.

- 6.68306 prot_P40099 + 5-formyltetrahydrofolic acid + ATP → 5,10-methenyl-THF + ADP + phosphate in the cytoplasm. 5-formethyltetrahydrofolate cyclo-ligase (EC 6.3.3.2), encoded by FAU1.
- 1.36197 prot_P07245 + 5,10-methenyl-THF + H2O → 10-formyl-THF + H+ in the cytoplasm. methenyltetrahydrofolate cyclohydrolase (EC 1.5.1.5, 3.5.4.9, 6.3.4.3), encoded by ADE3.
- 3.07322 prot_P07245 + 10-formyl-THF + ADP + phosphate → ATP + formate + THF in the cytoplasm. formate-tetrahydrofolate ligase (reversible) (EC 1.5.1.5, 3.5.4.9, 6.3.4.3), encoded by ADE3. PMID 10871621, 1916088, 8852837.
- 0.398213 prot_P07245 + ATP + formate + THF → 10-formyl-THF + ADP + phosphate in the cytoplasm. formate-tetrahydrofolate ligase (EC 1.5.1.5, 3.5.4.9, 6.3.4.3), encoded by ADE3. PMID 10871621, 1916088, 8852837.
- 3.07322 prot_P07245 + 10-formyl-THF + H+ → 5,10-methenyl-THF + H2O in the cytoplasm. methenyltetrahydrofolate cyclohydrolase (reversible) (EC 1.5.1.5, 3.5.4.9, 6.3.4.3), encoded by ADE3.
- 3.14936 prot_P07245 + 5,10-methenyl-THF + NADPH → 5,10-methylenetetrahydrofolate + NADP(+) in the cytoplasm. methylenetetrahydrofolate dehydrogenase (NADP) (EC 1.5.1.5, 3.5.4.9, 6.3.4.3), encoded by ADE3.
- 0.128372 prot_P46151 + 0.119028 prot_P53128 + 5,10-methylenetetrahydrofolate + H+ + NADPH → 5-methyltetrahydrofolate + NADP(+) in the cytoplasm. 5,10-methylenetetrahydrofolate reductase (NADPH) (EC 1.5.1.20), encoded by MET13 and MET12. PMID 21623372. model.S(601,63) curated (PR #222)
- 0.370514 prot_P53128 + 5,10-methylenetetrahydrofolate + H+ + NADPH → 5-methyltetrahydrofolate + NADP(+) in the cytoplasm. 5,10-methylenetetrahydrofolate reductase (NADPH) (EC 1.5.1.20), encoded by MET13. PMID 21623372. model.S(601,63) curated (PR #222)
- 3.43047 prot_Q02046 + 5,10-methylenetetrahydrofolate + NAD → 5,10-methenyl-THF + NADH in the cytoplasm. methylenetetrahydrofolate dehydrogenase (NAD) (EC 1.5.1.15), encoded by MTD1.
- 6.68306 prot_P40099 + 5-formyltetrahydrofolic acid + ATP + H2O → 10-formyl-THF + ADP + H+ + phosphate in the cytoplasm. 5-formyltetrahydrofolate:10-formyltetrahydrofolate isomerase, encoded by FAU1.
- 0.429785 prot_P09440 [cytoplasm] + ATP [mitochondrion] + formate [mitochondrion] + THF [mitochondrion] → 10-formyl-THF [mitochondrion] + ADP [mitochondrion] + phosphate [mitochondrion]. formate-tetrahydrofolate ligase (EC 1.5.1.5, 3.5.4.9, 6.3.4.3), encoded by MIS1. PMID 10871621, 1916088, 8852837.
- 3.84075 prot_P09440 [cytoplasm] + 10-formyl-THF [mitochondrion] + ADP [mitochondrion] + phosphate [mitochondrion] → ATP [mitochondrion] + formate [mitochondrion] + THF [mitochondrion]. formate-tetrahydrofolate ligase (reversible) (EC 1.5.1.5, 3.5.4.9, 6.3.4.3), encoded by MIS1. PMID 10871621, 1916088, 8852837.
- 3.84075 prot_P09440 [cytoplasm] + 10-formyl-THF [mitochondrion] + H+ [mitochondrion] → 5,10-methenyl-THF [mitochondrion] + H2O [mitochondrion]. methenyltetrahydrifikate cyclohydrolase (reversible) (EC 1.5.1.5, 3.5.4.9, 6.3.4.3), encoded by MIS1.
- 3.71312 prot_P09440 [cytoplasm] + 5,10-methenyl-THF [mitochondrion] + H2O [mitochondrion] → 10-formyl-THF [mitochondrion] + H+ [mitochondrion]. methenyltetrahydrifikate cyclohydrolase (EC 1.5.1.5, 3.5.4.9, 6.3.4.3), encoded by MIS1.
- 3.71312 prot_P09440 [cytoplasm] + 5,10-methenyl-THF [mitochondrion] + NADPH [mitochondrion] → 5,10-methylenetetrahydrofolate [mitochondrion] + NADP(+) [mitochondrion]. methylenetetrahydrofolate dehydrogenase (NADP) (EC 1.5.1.5, 3.5.4.9, 6.3.4.3), encoded by MIS1. PMID 10871621, 1916088, 8852837.
- 0.124876 prot_P09624 [cytoplasm] + 0.0434511 prot_P39726 [cytoplasm] + 0.102816 prot_P48015 [cytoplasm] + 0.264621 prot_P49095 [cytoplasm] + 5,10-methenyl-THF [mitochondrion] + H2O [mitochondrion] → 5-formyltetrahydrofolic acid [mitochondrion] + H+ [mitochondrion]. tetrahydrofolate aminomethyltransferase (EC 1.4.4.2, 1.8.1.4, 2.1.2.10), encoded by GCV3 and GCV1 and LPD1 and GCV2.
- 6.68306 prot_P40099 [cytoplasm] + 5-formyltetrahydrofolic acid [mitochondrion] + ATP [mitochondrion] → 5,10-methenyl-THF [mitochondrion] + ADP [mitochondrion] + phosphate [mitochondrion]. 5-formethyltetrahydrofolate cyclo-ligase, encoded by FAU1.